Geobacillus thermoglucosidasius genome-scale model (biosustain/p-thermo): Central Carbon Metabolism
Organism: an organism or community that the file does not name
44 reactions and 99 genes.

1. R00405 (SUCOAS), EC 6.2.1.5
   CoA + ATP + Succinate <=> Succinyl-CoA + ADP + Orthophosphate  (cytosol)
   Genes: RTMO04156 or RTMO04574
   Rhea 17661; KEGG R00405; MetaNetX MNXR104635

2. R02570 (SCENLAT), EC 2.3.1.61
   S-Succinyldihydrolipoamide-E + CoA <=> Dihydrolipoamide-E + Succinyl-CoA + H+  (cytosol)
   Genes: RTMO00873
   Rhea 15213; KEGG R02570; MetaNetX MNXR107585

3. R02569 (ACENLAT), EC 2.3.1.12
   S-Acetyldihydrolipoamide-E + CoA <=> Dihydrolipoamide-E + Acetyl-CoA  (cytosol)
   Genes: RTMO01601 or RTMO00137 or RTMO00828 or RTMO03629
   Rhea 17017; KEGG R02569; MetaNetX MNXR107584

4. R00351 (CS), EC 2.3.3.1, 2.3.3.3, 2.3.3.16
   CoA + Citrate + H+ <=> Water + Acetyl-CoA + Oxaloacetate  (cytosol)
   Genes: RTMO02229
   Rhea 16845; KEGG R00351; MetaNetX MNXR96920

5. R00341 (PPCK), EC 4.1.1.49
   ATP + Oxaloacetate + H+ => CO2 + Phosphoenolpyruvate + ADP  (cytosol)
   Genes: RTMO05053
   Rhea 18617; KEGG R00341; MetaNetX MNXR103099

6. R00200 (PYK), EC 2.7.1.40
   Phosphoenolpyruvate + ADP => ATP + Pyruvate  (cytosol)
   Genes: RTMO02253
   Rhea 18157; KEGG R00200; MetaNetX MNXR103371

7. R00014 (PDHam1hi), EC 1.2.4.1, 2.2.1.6, 4.1.1.1
   Pyruvate + Thiamine diphosphate + H+ => 2-Hydroxyethyl-ThPP + CO2  (cytosol)
   Genes: RTMO00831 or RTMO00549 or RTMO03630 or RTMO02719 or RTMO00138 or RTMO04026 or RTMO00139 or RTMO02716 or RTMO00832
   KEGG R00014; MetaNetX MNXR102428

8. R03270 (AHETHMPPR), EC 1.2.4.1
   Enzyme N6-(lipoyl)lysine + 2-Hydroxyethyl-ThPP <=> S-Acetyldihydrolipoamide-E + Thiamine diphosphate  (cytosol)
   Genes: RTMO00831 or RTMO03630 or RTMO04026 or RTMO00138 or RTMO00139 or RTMO00832
   KEGG R03270; MetaNetX MNXR108063

9. R00621 (AKGDEHY), EC 1.2.4.2
   2-Oxoglutarate + Thiamine diphosphate + H+ => 3-Carboxy-1-hydroxypropyl-ThPP + CO2  (cytosol)
   Genes: RTMO00874
   KEGG R00621; MetaNetX MNXR105310

10. R03316 (HC01435R), EC 1.2.4.2
   Enzyme N6-(lipoyl)lysine + 3-Carboxy-1-hydroxypropyl-ThPP + H+ <=> S-Succinyldihydrolipoamide-E + Thiamine diphosphate  (cytosol)
   Genes: RTMO00874
   KEGG R03316; MetaNetX MNXR108089

11. R00344 (PC), EC 6.4.1.1
   ATP + Pyruvate + HCO3- => Oxaloacetate + H+ + ADP + Orthophosphate  (cytosol)
   Genes: RTMO00810
   Rhea 20844; KEGG R00344; MetaNetX MNXR102391

12. R00342 (MDH), EC 1.1.1.37, 1.1.1.299
   (S)-Malate + NAD+ <=> Oxaloacetate + NADH + H+  (cytosol)
   Genes: RTMO02227
   Rhea 21432; KEGG R00342; MetaNetX MNXR101439

13. R00703 (LDH_L), EC 1.1.1.27
   (S)-Lactate + NAD+ <=> Pyruvate + NADH + H+  (cytosol)
   Genes: RTMO04782 or RTMO04783
   Rhea 23444; KEGG R00703; MetaNetX MNXR101040

14. R00658 (ENO), EC 4.2.1.11
   2-Phospho-D-glycerate <=> Water + Phosphoenolpyruvate  (cytosol)
   Genes: RTMO02318
   Rhea 10164; KEGG R00658; MetaNetX MNXR97932

15. R01015 (TPI), EC 5.3.1.1
   Glyceronephosphate <=> Glyceraldehyde 3-phosphate  (cytosol)
   Genes: RTMO02321
   Rhea 18585; KEGG R01015; MetaNetX MNXR104918

16. R01063 (GADPH), EC 1.2.1.13, 1.2.1.59
   Glyceraldehyde 3-phosphate + NADP+ + Orthophosphate <=> 3-Phospho-D-glyceroyl + NADPH  (cytosol)
   Genes: RTMO05021
   Rhea 10296; KEGG R01063; MetaNetX MNXR100041

17. R01512 (PGK), EC 2.7.2.3
   3-Phospho-D-glycerate + ATP + H+ <=> 3-Phospho-D-glyceroyl + ADP  (cytosol)
   Genes: RTMO02322
   Rhea 14801; KEGG R01512; MetaNetX MNXR102538

18. R01066 (DRPA), EC 4.1.2.4
   2-Deoxy-D-ribose 5-phosphate <=> Glyceraldehyde 3-phosphate + Acetaldehyde  (cytosol)
   Genes: RTMO04143
   Rhea 12821; KEGG R01066; MetaNetX MNXR97787

19. R00710 (ALDD2x), EC 1.2.1.3, 1.2.1.5
   Water + NAD+ + Acetaldehyde => Acetate + NADH + 2 H+  (cytosol)
   Genes: RTMO02613 or RTMO03923 or RTMO02577 or RTMO02625 or RTMO03151 or RTMO00551 or RTMO01884
   Rhea 25294; KEGG R00710; MetaNetX MNXR95749

20. R00235 (ACS), EC 6.2.1.1
   CoA + ATP + Acetate => Pyrophosphate + AMP + Acetyl-CoA  (cytosol)
   Genes: RTMO00940 or RTMO01624 or RTMO02405 or RTMO02238
   Rhea 23176; KEGG R00235; MetaNetX MNXR95413

21. Alcohol dehydrogenase (ethanol) (ALCD2x), EC 1.1.1.1, 1.1.1.71
   NADH + H+ + Acetaldehyde <=> NAD+ + Ethanol  (cytosol)
   Genes: RTMO01820 or RTMO03537 or RTMO02838 or RTMO02777 or RTMO01391 or RTMO00469 or RTMO00911 or RTMO02626 or RTMO01824
   Rhea 25290; KEGG R00754; MetaNetX MNXR95725

22. R01641 (TKT1), EC 2.2.1.1
   Glyceraldehyde 3-phosphate + Sedoheptulose <=> D-Ribose 5-phosphate + D-Xylulose 5-phosphate  (cytosol)
   Genes: RTMO04464
   Rhea 10508; KEGG R01641; MetaNetX MNXR141187

23. R01049 (PRPPS), EC 2.7.6.1
   D-Ribose 5-phosphate + ATP <=> 5-Phospho-alpha-D-ribose 1-diphosphate + AMP  (cytosol)
   Genes: RTMO02943
   Rhea 15609; KEGG R01049; MetaNetX MNXR141212

24. R01056 (RPI), EC 5.3.1.6
   D-Ribose 5-phosphate <=> D-Ribulose 5-phosphate  (cytosol)
   Genes: RTMO00186
   Rhea 14657; KEGG R01056; MetaNetX MNXR141207

25. R01529 (RPE), EC 5.1.3.1
   D-Ribulose 5-phosphate <=> D-Xylulose 5-phosphate  (cytosol)
   Genes: RTMO04040
   Rhea 13677; KEGG R01529; MetaNetX MNXR104083

26. R01830 (TKT2), EC 2.2.1.1
   Glyceraldehyde 3-phosphate + H+ + D-Fructose 6-phosphate <=> D-Xylulose 5-phosphate + D-Erythrose  (cytosol)
   Genes: RTMO04464
   Rhea 27626; KEGG R01830; MetaNetX MNXR104869

27. R01827 (TALA), EC 2.2.1.2
   Glyceraldehyde 3-phosphate + Sedoheptulose <=> D-Erythrose + H+ + D-Fructose 6-phosphate  (cytosol)
   Genes: RTMO03966
   Rhea 17053; KEGG R01827; MetaNetX MNXR104715

28. R05338 (RU5PL), EC 4.1.2.43
   D-Ribulose 5-phosphate + Formaldehyde <=> D-arabino-3-Hexulose  (cytosol)
   Genes: RTMO02776
   Rhea 25201; KEGG R05338; MetaNetX MNXR109495

29. R01057 (PPM), EC 5.4.2.2, 5.4.2.7
   Ribose 1-phosphate <=> D-Ribose 5-phosphate  (cytosol)
   Genes: RTMO05282 or RTMO02036 or RTMO01099
   Rhea 18793; KEGG R01057; MetaNetX MNXR141225

30. R01051 (R5PPT), EC 2.7.1.15
   D-Ribose + ATP => D-Ribose 5-phosphate + ADP  (cytosol)
   Genes: RTMO02207
   Rhea 13697; KEGG R01051; MetaNetX MNXR141200

31. R01082 (FUM), EC 4.2.1.2
   Water + Fumarate <=> (S)-Malate  (cytosol)
   Genes: RTMO00614
   Rhea 12460; KEGG R01082; MetaNetX MNXR99705

32. R01900 (ACONTb), EC 4.2.1.3
   Isocitrate <=> Water + cis-Aconitate  (cytosol)
   Genes: RTMO03752
   Rhea 22144; KEGG R01900; MetaNetX MNXR95387

33. R01325 (ACONTa), EC 4.2.1.3
   Water + cis-Aconitate <=> Citrate  (cytosol)
   Genes: RTMO03752
   Rhea 10228; KEGG R01325; MetaNetX MNXR95386

34. Hexokinase (D-glucose:ATP) (HEX1), EC 2.7.1.69, 2.7.1.199
   ATP + D-Glucose => H+ + ADP + Glucose 6-phosphate  (cytosol)
   Genes: RTMO01045 or RTMO01762 or RTMO01651 or RTMO01418 or RTMO01653 or RTMO01493 or RTMO01633 or RTMO02850 or RTMO00292 or RTMO02653 or RTMO01785 or RTMO01763 or RTMO02849 or RTMO00973 or RTMO02649 or RTMO01416 or RTMO01652 or RTMO03198 or RTMO01415 or RTMO00881 or RTMO01492 or RTMO03200 or RTMO00511 or RTMO00506 or RTMO02812 or RTMO03199 or RTMO01417 or RTMO02809 or RTMO02654 or RTMO01761
   Rhea 33367; KEGG R02738; MetaNetX MNXR107699

35. R02749 (PPM2), EC 5.4.2.7
   2-Deoxy-D-ribose <=> 2-Deoxy-D-ribose 5-phosphate  (cytosol)
   Genes: RTMO01099
   Rhea 27658; KEGG R02749; MetaNetX MNXR103116

36. R02750 (DRBK), EC 2.7.1.15
   ATP + Deoxyribose => 2-Deoxy-D-ribose 5-phosphate + ADP  (cytosol)
   Genes: RTMO02207
   Rhea 30871; KEGG R02750; MetaNetX MNXR97781

37. R02762 (HMSD), EC 1.2.1.85
   2-Hydroxymuconate semialdehyde + NAD+ => 2-Hydroxymuconate  (cytosol)
   Genes: RTMO02207
   Rhea 34219; KEGG R02762; MetaNetX MNXR126712

38. R04394 (SALCNPT), EC 2.7.1.69
   Salicin => Salicin 6-phosphate  (cytosol)
   Genes: RTMO00973 or RTMO01762 or RTMO01633 or RTMO02654 or RTMO01653 or RTMO01651 or RTMO02850 or RTMO01418 or RTMO02849 or RTMO01416 or RTMO01785 or RTMO02649 or RTMO02653 or RTMO01763 or RTMO00511 or RTMO01415 or RTMO01652 or RTMO00292 or RTMO01492 or RTMO00881 or RTMO00506 or RTMO03198 or RTMO01493 or RTMO01417 or RTMO02809 or RTMO03199 or RTMO02812 or RTMO01761 or RTMO03200 or RTMO01045
   KEGG R04394; MetaNetX MNXR108864

39. R05134 (SALCN6PH), EC 3.2.1.86
   Water + Salicin 6-phosphate => Salicyl + Glucose 6-phosphate  (cytosol)
   Genes: RTMO03636 or RTMO02650
   Rhea 33127; KEGG R05134; MetaNetX MNXR109345

40. R04780 (FBP), EC 3.1.3.11
   Water + D-Fructose => D-Fructose 6-phosphate + Orthophosphate  (cytosol)
   Genes: RTMO03964
   KEGG R04780; MetaNetX MNXR96239

41. R05132 (ARBTPT), EC 2.7.1.69
   Arbutin + Orthophosphate => Water + Arbutin 6-phosphate  (cytosol)
   Genes: RTMO01762 or RTMO01416 or RTMO01045 or RTMO01418 or RTMO01651 or RTMO01493 or RTMO01633 or RTMO00292 or RTMO01785 or RTMO01653 or RTMO00506 or RTMO02653 or RTMO02850 or RTMO00973 or RTMO02849 or RTMO02649 or RTMO00881 or RTMO03198 or RTMO03200 or RTMO01492 or RTMO01763 or RTMO02812 or RTMO00511 or RTMO01415 or RTMO01652 or RTMO01761 or RTMO01417 or RTMO02654 or RTMO02809 or RTMO03199
   KEGG R05132; MetaNetX MNXR109343

42. R05133 (AB6PGH), EC 3.2.1.86
   Water + Arbutin 6-phosphate => p-Benzenediol + Glucose 6-phosphate  (cytosol)
   Genes: RTMO03636 or RTMO02650
   Rhea 28510; KEGG R05133; MetaNetX MNXR109344

43. R08572 (GLYCK2), EC 2.7.1.165, 2.7.1.31
   ATP + D-Glycerate => 2-Phospho-D-glycerate + ADP  (cytosol)
   Genes: RTMO00724 or RTMO02852 or RTMO05107 or RTMO00257
   KEGG R08572; MetaNetX MNXR100329

44. R01518 (PGM), EC 5.4.2.11, 5.4.2.12, 5.4.2.1
   2-Phospho-D-glycerate <=> 3-Phospho-D-glycerate  (cytosol)
   Genes: RTMO02320
   Rhea 15901; KEGG R01518; MetaNetX MNXR102547